Cell Envelope Biosynthesis in an organism or community that the file does not name
Subsystem of GCF_001422865 (apachecolab/GEM-Generation-Pipeline), a genome-scale metabolic model of an organism or community that the file does not name. It holds 44 reactions and 24 genes.
The model file names no subsystems; reactions are grouped by the subsystem or pathway that their identifiers have in BiGG, VMH, KEGG or MetaCyc, so a group may be only a fragment of its pathway.

- 2 D-Alanine + ATP <=> ADP + D-Alanyl-D-alanine + H+ + Phosphate in the cytosol. D-alanine-D-alanine ligase (reversible) (EC 6.3.2.4), encoded by WP_055965431.1.
- D-Alanyl-D-alanine + ATP + UDP-N-acetylmuramoyl-L-alanyl-D-gamma-glutamyl-meso-2,6-diaminopimelate => ADP + H+ + Phosphate + UDP-N-acetylmuramoyl-L-alanyl-D-glutamyl-meso-2,6-diaminopimeloyl-D-alanyl-D-alanine in the cytosol. UDP-N-acetylmuramoyl-L-alanyl-D-glutamyl-meso-2,6-diaminopimeloyl-D-alanyl-D-alanine synthetase (EC 6.3.2.10), encoded by WP_056576347.1.
- Undecaprenyl phosphate + UDP-N-acetylmuramoyl-L-alanyl-D-glutamyl-meso-2,6-diaminopimeloyl-D-alanyl-D-alanine => Undecaprenyl-diphospho-N-acetylmuramoyl-L-alanyl-D-glutamyl-meso-2,6-diaminopimeloyl-D-alanyl-D-alanine + UMP in the cytosol. Phospho-N-acetylmuramoyl-pentapeptide-transferase (meso-2,6-diaminopimelate) (EC 2.7.8.13), encoded by WP_055965751.1.
- UDP-N-acetyl-D-glucosamine + Undecaprenyl-diphospho-N-acetylmuramoyl-L-alanyl-D-glutamyl-meso-2,6-diaminopimeloyl-D-alanyl-D-alanine => H+ + Undecaprenyl-diphospho-N-acetylmuramoyl-(N-acetylglucosamine)-L-ala-D-glu-meso-2,6-diaminopimeloyl-D-ala-D-ala + UDP in the cytosol. UDP-N-acetylglucosamine-N-acetylmuramyl-(pentapeptide)pyrophosphoryl-undecaprenol N-acetylglucosamine transferase (EC 2.4.1.227), encoded by WP_056576353.1.
- Ethanolamine => Acetaldehyde + Ammonium in the cytosol. Ethanolamine ammonia-lyase (EC 4.3.1.7), encoded by WP_056574682.1 and WP_235497456.1.
- ATP [cytosol] + CoA [cytosol] + Decanoate (n-C10:0) [periplasm] + H+ [periplasm] => AMP [cytosol] + Decanoyl-CoA (n-C10:0CoA) [cytosol] + H+ [cytosol] + Diphosphate [cytosol]. Fatty-acid-CoA ligase (decanoate transport via vectoral Co-A coupling), encoded by WP_056573466.1 or WP_200914372.1.
- Decanoyl-CoA (n-C10:0CoA) + H2O => CoA + Decanoate (n-C10:0) + H+ in the cytosol. Fatty-acid-CoA thioesterase (decanoate) (EC 3.1.2.2), encoded by WP_055967940.1.
- ATP [cytosol] + CoA [cytosol] + Dodecanoate (n-C12:0) [periplasm] + H+ [periplasm] => AMP [cytosol] + Dodecanoyl-CoA (n-C12:0CoA) [cytosol] + H+ [cytosol] + Diphosphate [cytosol]. Fatty-acid-CoA ligase (dodecanoate transport via vectoral Co-A coupling), encoded by WP_056573466.1 or WP_200914372.1.
- Dodecanoyl-CoA (n-C12:0CoA) + H2O => CoA + Dodecanoate (n-C12:0) + H+ in the cytosol. Fatty-acid-CoA thioesterase (dodecanoate) (EC 3.1.2.2), encoded by WP_055967940.1.
- Acyl carrier protein + ATP + Dodecanoate (n-C12:0) => AMP + Dodecanoyl-ACP (n-C12:0ACP) + Diphosphate in the cytosol. Acyl-[acyl-carrier-protein] synthetase  (n-C12:0) (EC 6.2.1.), no gene assigned.
- ATP [cytosol] + CoA [cytosol] + H+ [periplasm] + Tetradecanoate (n-C14:0) [periplasm] => AMP [cytosol] + H+ [cytosol] + Diphosphate [cytosol] + Tetradecanoyl-CoA (n-C14:0CoA) [cytosol]. Fatty-acid-CoA ligase (tetradecanoate transport via vectoral Co-A coupling), encoded by WP_056573466.1 or WP_200914372.1.
- H2O + Tetradecanoyl-CoA (n-C14:0CoA) => CoA + H+ + Tetradecanoate (n-C14:0) in the cytosol. Fatty-acid-CoA thioesterase (tetradecanoate) (EC 3.1.2.2), encoded by WP_055967940.1.
- ATP [cytosol] + CoA [cytosol] + H+ [periplasm] + Tetradecenoate (n-C14:1) [periplasm] => AMP [cytosol] + H+ [cytosol] + Diphosphate [cytosol] + Tetradecenoyl-CoA (n-C14:1CoA) [cytosol]. Fatty-acid-CoA ligase (tetradecenoate transport via vectoral Co-A coupling), encoded by WP_056573466.1 or WP_200914372.1.
- H2O + Tetradecenoyl-CoA (n-C14:1CoA) => CoA + H+ + Tetradecenoate (n-C14:1) in the cytosol. Fatty-acid-CoA thioesterase (tetradecenoate), encoded by WP_055967940.1.
- Acyl carrier protein + ATP + Tetradecenoate (n-C14:1) => AMP + Diphosphate + Cis-tetradec-7-enoyl-[acyl-carrier protein] (n-C14:1) in the cytosol. Acyl-[acyl-carrier-protein] synthetase  (n-C14:1) (EC 6.2.1.20), no gene assigned.
- ATP [cytosol] + CoA [cytosol] + H+ [periplasm] + Hexadecanoate (n-C16:0) [periplasm] => AMP [cytosol] + H+ [cytosol] + Palmitoyl-CoA (n-C16:0CoA) [cytosol] + Diphosphate [cytosol]. Fatty-acid-CoA ligase (hexadecanoate transport via vectoral Co-A coupling), encoded by WP_056573466.1 or WP_200914372.1.
- H2O + Palmitoyl-CoA (n-C16:0CoA) => CoA + H+ + Hexadecanoate (n-C16:0) in the cytosol. Fatty-acid-CoA thioesterase (hexadecanoate) (EC 3.1.2.2, 3.1.2.22), encoded by WP_055967940.1.
- ATP [cytosol] + CoA [cytosol] + H+ [periplasm] + Hexadecenoate (n-C16:1) [periplasm] => AMP [cytosol] + H+ [cytosol] + Hexadecenoyl-CoA (n-C16:1CoA) [cytosol] + Diphosphate [cytosol]. Fatty-acid-CoA ligase (hexadecenoate transport via vectoral Co-A coupling), encoded by WP_056573466.1 or WP_200914372.1.
- H2O + Hexadecenoyl-CoA (n-C16:1CoA) => CoA + H+ + Hexadecenoate (n-C16:1) in the cytosol. Fatty-acid-CoA thioesterase (hexadecenoate), encoded by WP_055967940.1.
- Acyl carrier protein + ATP + Hexadecenoate (n-C16:1) => AMP + Cis-hexadec-9-enoyl-[acyl-carrier protein] (n-C16:1) + Diphosphate in the cytosol. Acyl-[acyl-carrier-protein] synthetase  (n-C16:1), no gene assigned.
- ATP [cytosol] + CoA [cytosol] + H+ [periplasm] + Octadecanoate (n-C18:0) [periplasm] => AMP [cytosol] + H+ [cytosol] + Diphosphate [cytosol] + Stearoyl-CoA (n-C18:0CoA) [cytosol]. Fatty-acid-CoA ligase (octadecanoate transport via vectoral Co-A coupling), encoded by WP_056573466.1 or WP_200914372.1.
- H2O + Stearoyl-CoA (n-C18:0CoA) => CoA + H+ + Octadecanoate (n-C18:0) in the cytosol. Fatty-acid-CoA thioesterase (octadecanoate) (EC 3.1.2.2), encoded by WP_055967940.1.
- ATP [cytosol] + CoA [cytosol] + H+ [periplasm] + Octadecenoate (n-C18:1) [periplasm] => AMP [cytosol] + H+ [cytosol] + Octadecenoyl-CoA (n-C18:1CoA) [cytosol] + Diphosphate [cytosol]. Fatty-acid-CoA ligase (octadecenoate transport via vectoral Co-A coupling), encoded by WP_056573466.1 or WP_200914372.1.
- H2O + Octadecenoyl-CoA (n-C18:1CoA) => CoA + H+ + Octadecenoate (n-C18:1) in the cytosol. Fatty-acid-CoA thioesterase (octadecenoate), encoded by WP_055967940.1.
- ATP [cytosol] + CoA [cytosol] + H+ [periplasm] + Hexanoate (n-C6:0) [periplasm] => AMP [cytosol] + H+ [cytosol] + Hexanoyl-CoA (n-C6:0CoA) [cytosol] + Diphosphate [cytosol]. Fatty-acid-CoA ligase (hexanoate transport via vectoral Co-A coupling), encoded by WP_056573466.1 or WP_200914372.1.
- H2O + Hexanoyl-CoA (n-C6:0CoA) => CoA + H+ + Hexanoate (n-C6:0) in the cytosol. Fatty-acid-CoA thioesterase (hexanoate), encoded by WP_055967940.1.
- ATP [cytosol] + CoA [cytosol] + H+ [periplasm] + Octanoate (n-C8:0) [periplasm] => AMP [cytosol] + H+ [cytosol] + Octanoyl-CoA (n-C8:0CoA) [cytosol] + Diphosphate [cytosol]. Fatty-acid-CoA ligase (octanoate transport via vectoral Co-A coupling), encoded by WP_056573466.1 or WP_200914372.1.
- H2O + Octanoyl-CoA (n-C8:0CoA) => CoA + H+ + Octanoate (n-C8:0) in the cytosol. Fatty-acid-CoA thioesterase (octanoate), encoded by WP_055967940.1.
- Acetyl-CoA + D-Glucosamine 1-phosphate => N-Acetyl-D-glucosamine 1-phosphate + CoA + H+ in the cytosol. Glucosamine-1-phosphate N-acetyltransferase (EC 2.3.1.157, 2.3.1.4), no gene assigned.
- N-Acetyl-D-glucosamine 1-phosphate + H+ + UTP => Diphosphate + UDP-N-acetyl-D-glucosamine in the cytosol. UDP-N-acetylglucosamine diphosphorylase (EC 2.7.7.23), encoded by WP_056574737.1.
- Phosphoenolpyruvate + UDP-N-acetyl-D-glucosamine => Phosphate + UDP-N-acetyl-3-O-(1-carboxyvinyl)-D-glucosamine in the cytosol. UDP-N-acetylglucosamine 1-carboxyvinyltransferase (EC 2.5.1.7), encoded by WP_156366743.1.
- H+ + NADPH + UDP-N-acetyl-3-O-(1-carboxyvinyl)-D-glucosamine => NADP+ + UDP-N-acetylmuramate in the cytosol. UDP-N-acetylenolpyruvoylglucosamine reductase (EC 1.3.1.98), encoded by WP_055964152.1 or WP_235497342.1.
- L-Alanine + ATP + UDP-N-acetylmuramate => ADP + H+ + Phosphate + UDP-N-acetylmuramoyl-L-alanine in the cytosol. UDP-N-acetylmuramoyl-L-alanine synthetase (EC 6.3.2.8), encoded by WP_056576357.1.
- ATP + D-Glutamate + UDP-N-acetylmuramoyl-L-alanine => ADP + H+ + Phosphate + UDP-N-acetylmuramoyl-L-alanyl-D-glutamate in the cytosol. UDP-N-acetylmuramoyl-L-alanyl-D-glutamate synthetase (EC 6.3.2.9), encoded by WP_056576350.1.
- Meso-2,6-Diaminoheptanedioate + ATP + UDP-N-acetylmuramoyl-L-alanyl-D-glutamate => ADP + H+ + Phosphate + UDP-N-acetylmuramoyl-L-alanyl-D-gamma-glutamyl-meso-2,6-diaminopimelate in the cytosol. UDP-N-acetylmuramoyl-L-alanyl-D-glutamyl-meso-2,6-diaminopimelate synthetase (EC 6.3.2.13), encoded by WP_235497675.1.
- D-Glucose 1-phosphate + H+ + UTP => Diphosphate + UDPglucose in the cytosol. UTP-glucose-1-phosphate uridylyltransferase (irreversible) (EC 2.7.7.64, 2.7.7.9), encoded by WP_056574742.1.
- D-Fructose 6-phosphate + L-Glutamine => D-Glucosamine 6-phosphate + L-Glutamate in the cytosol. Glutamine-fructose-6-phosphate transaminase (EC 2.6.1.16), encoded by WP_056553477.1.
- D-Glucosamine 1-phosphate <=> D-Glucosamine 6-phosphate in the cytosol. Phosphoglucosamine mutase (EC 5.4.2.10), encoded by WP_056575489.1.
- D-Glutamate <=> L-Glutamate in the cytosol. Glutamate racemase (EC 5.1.1.3), encoded by WP_055968730.1.
- H2O + 1D-myo-Inositol 1-phosphate => Myo-Inositol + Phosphate in the cytosol. Myo-inositol 1-phosphatase (EC 3.1.3.25), encoded by WP_082480763.1 or WP_082480829.1.
- H2O + Undecaprenyl diphosphate => H+ + Phosphate + Undecaprenyl phosphate in the cytosol. Undecaprenyl-diphosphatase, encoded by WP_056577345.1.
- Undecaprenyl phosphate [extracellular space] => Undecaprenyl phosphate [cytosol]. Undecaprenyl phosphate transport (external to cytoplasm), no gene assigned.
- GDP-D-mannose + H2O => GMP + 2 H+ + D-Mannose 1-phosphate in the cytosol. GDP-mannose phyrophosphatase (EC 3.6.1.-, 3.6.1.21), no gene assigned.
- GDP + H+ + D-Mannose 1-phosphate => GDP-D-mannose + Phosphate in the cytosol. Mannose-1-phosphate guanylyltransferase (GDP) (EC 2.7.7.22), encoded by WP_056572886.1.